Microcystis_aeruginosa_PCC_9717_net_KBase_model (jackmeersman/ComputationalBiologyResearch): Glycolysis / Gluconeogenesis
Organism: Microcystis aeruginosa PCC 9717
23 reactions and 38 genes.
The model file names no subsystems; reactions are grouped by the subsystem or pathway that their identifiers have in BiGG, VMH, KEGG or MetaCyc, so a group may be only a fragment of its pathway.

1. ATP oxaloacetate carboxy lyase transphosphorylatingphosphoenolpyruvate forming (rxn00247_c0), EC 4.1.1.49
   ATP + Oxaloacetate => ADP + CO2 + Phosphoenolpyruvate  (cytosol_0)
   Genes: kb|g.24957.CDS.1639

2. ITP oxaloacetate carboxy lyase adding ITP phosphoenolpyruvate forming (rxn00519_c0), EC 4.1.1.32
   Oxaloacetate + ITP <=> CO2 + Phosphoenolpyruvate + IDP  (cytosol_0)
   Genes: kb|g.24957.CDS.3732

3. ATP pyruvate 2 O phosphotransferase (rxn00148_c0), EC 2.7.1.40
   ATP + Pyruvate <=> ADP + Phosphoenolpyruvate + H+  (cytosol_0)
   Genes: kb|g.24957.CDS.3881 or kb|g.24957.CDS.269

4. 2 phospho D glycerate hydro lyase phosphoenolpyruvate forming (rxn00459_c0), EC 4.2.1.11
   2-Phospho-D-glycerate <=> H2O + Phosphoenolpyruvate  (cytosol_0)
   Genes: ((kb|g.24957.CDS.4587)) or ((kb|g.24957.CDS.3051))

5. GTP oxaloacetate carboxy lyase adding GTPphosphoenolpyruvate forming (rxn00305_c0), EC 4.1.1.32
   Oxaloacetate + GTP => CO2 + GDP + Phosphoenolpyruvate  (cytosol_0)
   Genes: kb|g.24957.CDS.3732

6. (S)-Lactate:NAD+ oxidoreductase (rxn00499_c0), EC 1.1.1.27
   NAD + L-Lactate <=> NADH + Pyruvate + H+  (cytosol_0)
   Genes: ((kb|g.24957.CDS.4621)) or ((kb|g.24957.CDS.4621))

7. pyruvate thiamin diphosphate acetaldehydetransferase decarboxylating (rxn00011_c0), EC 1.2.4.1, 2.2.1.6, 4.1.1.1
   Pyruvate + TPP + H+ => CO2 + 2-Hydroxyethyl-ThPP  (cytosol_0)
   Genes: ((kb|g.24957.CDS.2003)) or ((kb|g.24957.CDS.4997 or kb|g.24957.CDS.3190) and (kb|g.24957.CDS.1306)) or ((kb|g.24957.CDS.4759) and (kb|g.24957.CDS.2515)) or ((kb|g.24957.CDS.2003))

8. 2-(alpha-Hydroxyethyl)thiamine diphosphate:lipoamide (rxn02342_c0), EC 1.2.4.1
   Lipoamide + 2-Hydroxyethyl-ThPP <=> TPP + S-Acetyldihydrolipoamide  (cytosol_0)
   Genes: (kb|g.24957.CDS.4759) and (kb|g.24957.CDS.2515)

9. rxn00544 (rxn00544_c0), EC 4.1.1.1
   TPP + Acetaldehyde <=> 2-Hydroxyethyl-ThPP  (cytosol_0)
   Genes: ((kb|g.24957.CDS.2003)) or ((kb|g.24957.CDS.2003))

10. acetyl-CoA:enzyme N6-(dihydrolipoyl)lysine S-acetyltransferase (rxn01871_c0), EC 2.3.1.12
   Acetyl-CoA + Dihydrolipoamide <=> CoA + S-Acetyldihydrolipoamide  (cytosol_0)
   Genes: kb|g.24957.CDS.266

11. ATP beta D glucose 6 phosphotransferase (rxn01169_c0), EC 2.7.1.1, 2.7.1.2
   ATP + beta-D-Glucose <=> ADP + H+ + beta-D-Glucose 6-phosphate  (cytosol_0)
   Genes: kb|g.24957.CDS.4353 or kb|g.24957.CDS.2563

12. beta-D-Glucose 6-phosphate ketol-isomerase (rxn02380_c0), EC 5.3.1.9
   beta-D-Glucose 6-phosphate <=> D-fructose-6-phosphate  (cytosol_0)
   Genes: kb|g.24957.CDS.5153

13. alpha-D-Glucose 6-phosphate ketol-isomerase (rxn01977_c0), EC 5.1.3.15, 5.3.1.9
   D-glucose-6-phosphate <=> beta-D-Glucose 6-phosphate  (cytosol_0)
   Genes: kb|g.24957.CDS.5153

14. 2-Phospho-D-glycerate 2,3-phosphomutase (rxn01106_c0), EC 5.4.2.1, 5.4.2.11, 5.4.2.12
   2-Phospho-D-glycerate <=> 3-Phosphoglycerate  (cytosol_0)
   Genes: ((kb|g.24957.CDS.1342)) or ((kb|g.24957.CDS.3526))

15. ATP:3-phospho-D-glycerate 1-phosphotransferase (rxn01100_c0), EC 2.7.2.3
   ATP + 3-Phosphoglycerate <=> ADP + 1,3-Bisphospho-D-glycerate  (cytosol_0)
   Genes: kb|g.24957.CDS.3956

16. D-Glyceraldehyde-3-phosphate:NAD+ oxidoreductase(phosphorylating) (rxn00781_c0), EC 1.2.1.12, 1.2.1.59
   NAD + Phosphate + Glyceraldehyde3-phosphate <=> NADH + H+ + 1,3-Bisphospho-D-glycerate  (cytosol_0)
   Genes: kb|g.24957.CDS.4229

17. 3 phospho D glycerate 1 2 phosphomutase (rxn01216_c0), EC 5.4.2.1, 5.4.2.4
   H+ + 1,3-Bisphospho-D-glycerate <=> DPG  (cytosol_0)
   Genes: kb|g.24957.CDS.3605 or kb|g.24957.CDS.1350 or kb|g.24957.CDS.2524 or kb|g.24957.CDS.1501 or kb|g.24957.CDS.5218 or kb|g.24957.CDS.451 or kb|g.24957.CDS.1082

18. D-Glyceraldehyde-3-phosphate:NADP+ oxidoreductase(phosphorylating) (rxn00782_c0), EC 1.2.1.13, 1.2.1.59
   NADPH + H+ + 1,3-Bisphospho-D-glycerate => NADP + Phosphate + Glyceraldehyde3-phosphate  (cytosol_0)
   Genes: ((kb|g.24957.CDS.2727)) or ((kb|g.24957.CDS.3017))

19. D glyceraldehyde 3 phosphate aldose ketose isomerase (rxn00747_c0), EC 5.3.1.1
   Glyceraldehyde3-phosphate <=> Glycerone-phosphate  (cytosol_0)
   Genes: kb|g.24957.CDS.2110

20. Ethanol:NAD+ oxidoreductase (rxn00543_c0), EC 1.1.1.1, 1.1.1.71
   NAD + Ethanol <=> NADH + H+ + Acetaldehyde  (cytosol_0)
   Genes: ((kb|g.24957.CDS.16 or kb|g.24957.CDS.446)) or ((kb|g.24957.CDS.446 or kb|g.24957.CDS.16))

21. Acetaldehyde:NAD+ oxidoreductase (rxn00506_c0), EC 1.2.1.3, 1.2.1.5
   H2O + NAD + Acetaldehyde => NADH + Acetate + 2 H+  (cytosol_0)
   Genes: kb|g.24957.CDS.2338

22. Acetate:CoA ligase (AMP-forming) (rxn00175_c0), EC 6.2.1.1
   ATP + CoA + Acetate <=> PPi + AMP + Acetyl-CoA + H+  (cytosol_0)
   Genes: kb|g.24957.CDS.5189 or kb|g.24957.CDS.1431

23. alpha-D-Glucose 1-phosphate 1,6-phosphomutase (rxn00704_c0), EC 5.4.2.2, 5.4.2.5
   Glucose-1-phosphate <=> D-glucose-6-phosphate  (cytosol_0)
   Genes: ((kb|g.24957.CDS.2583)) or ((kb|g.24957.CDS.4763))

Genes: kb|g.24957.CDS.1639, kb|g.24957.CDS.4759, kb|g.24957.CDS.2515, kb|g.24957.CDS.3732, kb|g.24957.CDS.2003, kb|g.24957.CDS.3881, kb|g.24957.CDS.269, kb|g.24957.CDS.4229, kb|g.24957.CDS.2338, kb|g.24957.CDS.5153, kb|g.24957.CDS.4621, kb|g.24957.CDS.2110, kb|g.24957.CDS.266, kb|g.24957.CDS.4353, kb|g.24957.CDS.2563, kb|g.24957.CDS.3956, kb|g.24957.CDS.1342, kb|g.24957.CDS.3526, kb|g.24957.CDS.16, kb|g.24957.CDS.446, kb|g.24957.CDS.4997, kb|g.24957.CDS.3190, kb|g.24957.CDS.1306, kb|g.24957.CDS.4587, kb|g.24957.CDS.3051, kb|g.24957.CDS.5189, kb|g.24957.CDS.1431, kb|g.24957.CDS.3605, kb|g.24957.CDS.1350, kb|g.24957.CDS.2524, kb|g.24957.CDS.1501, kb|g.24957.CDS.5218, kb|g.24957.CDS.451, kb|g.24957.CDS.1082, kb|g.24957.CDS.2727, kb|g.24957.CDS.3017, kb|g.24957.CDS.2583, kb|g.24957.CDS.4763